One subsystem of KBase model GCF_000015865.1, a genome-scale metabolic model of Acetivibrio thermocellus ATCC 27405: 4 reactions and 3 genes.
The model file names no subsystems; reactions are grouped by the subsystem or pathway that their identifiers have in BiGG, VMH, KEGG or MetaCyc, so a group may be only a fragment of its pathway.

reaction | equation | compartment | EC | gene rule | PMID
NADH dehydrogenase (menaquinone-8 & 0 protons) | NADH + H+ + Menaquinone 8 => NAD + Menaquinol 8 | cytosol | 1.6.5.3 | CTHE_RS02905 | -
quinone reductase | NADH + H+ + 2-Demethylmenaquinone 8 <=> NAD + 2-Demethylmenaquinol 8 | cytosol | 1.6.5.2, 1.6.5.3 | CTHE_RS02905 | -
lactate oxidation | L-Lactate + Ubiquinone-8 => Pyruvate + Ubiquinol-8 | cytosol | 1.1.2.3 | CTHE_RS05465 and CTHE_RS01805 | -
L-Lactate dehydrogenase (menaquinone) | L-Lactate + Menaquinone 8 => Pyruvate + Menaquinol 8 | cytosol | 1.1.2.3 | CTHE_RS05465 and CTHE_RS01805 | -

Subsystem: Oxidative Phosphorylation